A KEGG organism pathway
Organism: Mesorhizobium sp. PAMC28654 (Prokaryotes > Bacteria > Alphaproteobacteria > Mesorhizobium)
Genes are placed on KEGG's reference pathway by orthology. The organism may not use every step.
Only part of this genome's gene assignments is listed here.

## Reactions
* GDP-mannose => GDP-4-dehydro-6-deoxy-D-mannose. GDP-mannose <=> GDP-4-dehydro-6-deoxy-D-mannose + H2O (R00888, EC 4.2.1.47). Catalysed by GDPmannose 4,6-dehydratase: gmd (LGH82_25555).
* D-Fructose 1,6-bisphosphate => D-Fructose 6-phosphate. D-Fructose 1,6-bisphosphate + H2O <=> D-Fructose 6-phosphate + Orthophosphate (R00762, EC 3.1.3.11). Catalysed by fructose-1,6-bisphosphatase II / sedoheptulose-1,7-bisphosphatase: glpX (LGH82_01550).
* D-Fructose 1,6-bisphosphate <=> D-Glyceraldehyde 3-phosphate. D-Fructose 1,6-bisphosphate <=> Glycerone phosphate + D-Glyceraldehyde 3-phosphate (R01068, EC 4.1.2.13). Catalysed by fructose-bisphosphate aldolase, class II: fba (LGH82_11940).
* D-Glyceraldehyde 3-phosphate <=> Glycerone phosphate (R01015, EC 5.3.1.1). Catalysed by triosephosphate isomerase (TIM): tpiA (LGH82_03035).
* D-Fructose 1-phosphate <=> Glycerone phosphate + D-Glyceraldehyde (R02568, EC 4.1.2.13). Catalysed by fructose-bisphosphate aldolase, class II: fba.
* L-Rhamnose <=> L-Rhamnulose (R02437, EC 5.3.1.14). Catalysed by L-rhamnose isomerase / sugar isomerase: rhaI (LGH82_13725).
* alpha-D-Glucose <=> D-Fructose (R00878, EC 5.3.1.5). Catalysed by xylose isomerase: xylA (LGH82_16655).
* L-Fuculose 1-phosphate => (S)-Lactaldehyde + Glycerone phosphate. L-Fuculose 1-phosphate <=> Glycerone phosphate + (S)-Lactaldehyde (R02262, EC 4.1.2.17). Catalysed by L-fuculose-phosphate aldolase: LGH82_15765.

The pathway described above: Fructose and mannose metabolism - Mesorhizobium sp. PAMC28654
KEGG pathway mesi00051
Class: Metabolism > Carbohydrate metabolism
